Vitamin B12 metabolism in Shigella sonnei Ss046
Subsystem of AGORA 1.03 Shigella sonnei Ss046, a genome-scale metabolic model of Shigella sonnei Ss046. It holds 18 reactions and 16 genes.

- ATP + Cobinamide + proton <-> Adenosyl cobinamide + triphosphate(5-) in the cytosol. Cobinamide adenyltransferase (EC 2.5.1.17), encoded by g.720.peg.1568.
- Adenosyl cobinamide + ATP -> Adenosyl cobinamide phosphate + ADP + proton in the cytosol. Adenosyl cobinamide kinase (EC 2.7.1.156), encoded by g.720.peg.1763 or g.720.peg.5088.
- Adenosyl cobinamide phosphate + GTP + proton -> Adenosine-GDP-cobinamide + Diphosphate in the cytosol. Adenosyl cobinamide phosphate guanyltransferase (EC 2.7.7.62), encoded by 300269.11.peg.2389.
- Adenosine-GDP-cobinamide + N1-(alpha-D-ribosyl)-5,6-dimethylbenzimidazole -> Adenosylcobalamin + GMP + proton in the cytosol. Adenosylcobalamin 5-phosphate synthase (EC 2.7.8.26), encoded by 300269.11.peg.2388.
- Adenosyl cobinamide + GTP -> Adenosyl cobinamide phosphate + GDP + proton in the cytosol. Adenosyl cobinamide kinase (GTP), encoded by g.720.peg.1763 or g.720.peg.5088.
- 2 Cob(I)alamin + proton + Nicotinamide adenine dinucleotide <-> 2 Cob(II)alamin + Nicotinamide adenine dinucleotide - reduced in the cytosol. NADH cobIIalamin oxidoreductase, encoded by g.720.peg.1846 or g.720.peg.1143.
- cobalt-precorrin 8 <-> Cobyrinate in the cytosol. precorrin-8X methylmutase (EC 5.4.99.60), encoded by g.720.peg.5551.
- 2 S-Adenosyl-L-methionine + Coproporphyrinogen III -> 2 carbon dioxide + 2 5-Deoxyadenosine + 2 L-methionine + Protoporphyrinogen IX in the cytosol. Oxygen Independent coproporphyrinogen-III oxidase (EC 1.3.98.3, 1.3.99.22), encoded by g.720.peg.4274.
- 3 Fumarate + Protoporphyrinogen IX -> Protoporphyrin + 3 Succinate in the cytosol. protoporphyrinogen oxidase (anaerobic) (EC 1.3.3.4), encoded by g.720.peg.4546.
- 2 Cob(II)yrinate a,c diamide + Nicotinamide adenine dinucleotide - reduced -> 2 Cob(I)yrinate a,c diamide + proton + Nicotinamide adenine dinucleotide in the cytosol. cob(II)yrinic acid a,c-diamide reductase, encoded by 300269.11.peg.2179 or 300269.11.peg.2405 or 300269.11.peg.2941.
- ATP + Cob(I)yrinate a,c diamide + proton -> Adenosyl cobyrinate diamide + triphosphate(5-) in the cytosol. cob(I)yrinic acid a,c-diamide adenosyltransferase (EC 2.5.1.17), encoded by 300269.11.peg.2179 or 300269.11.peg.2405 or 300269.11.peg.2941.
- proton + Precorrin 8 -> Hydrogenobyrinate in the cytosol. precorrin-8X methylmutase (EC 5.4.99.61), encoded by g.720.peg.5551.
- N1-(5-Phospho-alpha-D-ribosyl)-5,6-dimethylbenzimidazole + Water -> hydrogenphosphate + N1-(alpha-D-ribosyl)-5,6-dimethylbenzimidazole in the cytosol. alpha-ribazole 5-phosphate phosphatase (EC 3.1.3.73), encoded by g.720.peg.5178.
- S-Adenosyl-L-methionine + Uroporphyrinogen III <-> S-Adenosyl-L-homocysteine + proton + Precorrin 1 in the cytosol. S adenosyl L methionine uroporphyrinogen III C methyltransferase, encoded by g.720.peg.3246.
- S-Adenosyl-L-methionine + Precorrin 1 <-> S-Adenosyl-L-homocysteine + dihydrosirohydrochlorin in the cytosol. S adenosyl L methionine precorrin 1 C methyltransferase, encoded by g.720.peg.3246.
- Co2+ + dihydrosirohydrochlorin -> cobalt-precorrin 2 + 3 proton in the cytosol. sirohydrochlorin cobaltochelatase (EC 4.99.1.3), encoded by 300269.11.peg.4003.
- dihydrosirohydrochlorin + Nicotinamide adenine dinucleotide -> proton + Nicotinamide adenine dinucleotide - reduced + sirohydrochlorin in the cytosol. sirohydrochlorin dehydrogenase (NAD) (EC 1.3.1.76), encoded by unknown gene.
- Fe2+ + sirohydrochlorin -> 3 proton + Siroheme in the cytosol. sirohydrochlorin ferrochelatase (EC 4.99.1.4), encoded by g.720.peg.3246.